Pathway: Starch and sucrose metabolism - Xanthomonas citri pv. citri MN12
KEGG pathway xcm00500
Organism: Xanthomonas citri pv. citri MN12 (Prokaryotes > Bacteria > other Gammaproteobacteria > Xanthomonas)
Projected from a reference pathway through KEGG orthologs, so not all of it need apply to this organism.
Class: Metabolism > Carbohydrate metabolism

## Trehalose biosynthesis, D-glucose-1P => trehalose (module M00565, partly present)
(1) D-Glucose 1-phosphate => ADP-glucose. Reaction R00948. No gene is listed for this step.
(2) ADP-glucose => Amylose. ADP-glucose + Amylose <=> ADP + Amylose (R02421, EC 2.4.1.21). Catalysed by starch synthase: J164_00544.
(3) Amylose <=> Starch (R02110, EC 2.4.1.18). Catalysed by 1,4-alpha-glucan branching enzyme: J164_00270, J164_00545.
(4) Starch => Maltodextrin. Starch + n H2O <=> (n+1) Maltodextrin (R11261, EC 3.2.1.68). Catalysed by isoamylase: J164_00550, J164_03417.
(5) Maltodextrin <=> 1-alpha-D-[(1->4)-alpha-D-Glucosyl](n-1)-alpha-D-glucopyranoside (R01824, EC 5.4.99.15). Catalysed by (1->4)-alpha-D-glucan 1-alpha-D-glucosylmutase: J164_00548.
(6) 1-alpha-D-[(1->4)-alpha-D-Glucosyl](n-1)-alpha-D-glucopyranoside => alpha,alpha-Trehalose. 1-alpha-D-[(1->4)-alpha-D-Glucosyl](n-1)-alpha-D-glucopyranoside + H2O <=> alpha,alpha-Trehalose + Maltodextrin (R11256, EC 3.2.1.141). Catalysed by maltooligosyltrehalose trehalohydrolase: J164_00546.

## Further reactions
- D-Glucose 1-phosphate => UDP-glucose. UTP + D-Glucose 1-phosphate <=> Diphosphate + UDP-glucose (R00289, EC 2.7.7.9). Catalysed by UTP--glucose-1-phosphate uridylyltransferase: J164_02450.
- Starch => D-Glucose 1-phosphate. Starch + Orthophosphate <=> Amylose + D-Glucose 1-phosphate (R02111, EC 2.4.1.1). Catalysed by 4-alpha-glucanotransferase: J164_00547.
- D-Glucose 1-phosphate <=> D-Glucose 6-phosphate (R08639, EC 5.4.2.2). Catalysed by phosphomannomutase / phosphoglucomutase: J164_03737, J164_04064.
- D-Glucose => D-Glucose 6-phosphate. ATP + D-Glucose <=> ADP + D-Glucose 6-phosphate (R00299, EC 2.7.1.2). Catalysed by glucokinase: J164_02217, J164_03231, J164_03277.
- alpha,alpha-Trehalose => D-Glucose. alpha,alpha-Trehalose + H2O <=> 2 D-Glucose (R00010, EC 3.2.1.28). Catalysed by alpha,alpha-trehalase: J164_00722.
- D-Glucose 6-phosphate <=> D-Fructose 6-phosphate (R00771, EC 5.3.1.9). Catalysed by glucose-6-phosphate isomerase: J164_01933.
- UDP-glucose + D-Glucose 6-phosphate => alpha,alpha'-Trehalose 6-phosphate. UDP-glucose + alpha-D-Glucose 6-phosphate <=> UDP + alpha,alpha'-Trehalose 6-phosphate (R02737, EC 2.4.1.15). Catalysed by trehalose 6-phosphate synthase: J164_03370.
- alpha,alpha'-Trehalose 6-phosphate => alpha,alpha-Trehalose. alpha,alpha'-Trehalose 6-phosphate + H2O <=> alpha,alpha-Trehalose + Orthophosphate (R02778, EC 3.1.3.12). Catalysed by trehalose 6-phosphate phosphatase: J164_03368.
- alpha-Maltose 1-phosphate => Amylose. alpha-Maltose 1-phosphate + Amylose(n) <=> Orthophosphate + Amylose(n+2) (R09994, EC 2.4.99.16). Catalysed by starch synthase (maltosyl-transferring): J164_00268.
- Cellobiose => D-Glucose. Cellobiose + H2O <=> 2 D-Glucose (R00306, EC 3.2.1.21). Catalysed by beta-glucosidase: J164_01591, J164_01937, J164_03237, J164_04021, J164_04364.
- 6-Phospho-beta-D-glucosyl-(1,4)-D-glucose => D-Glucose 6-phosphate + D-Glucose. 6-Phospho-beta-D-glucosyl-(1,4)-D-glucose + H2O <=> D-Glucose + D-Glucose 6-phosphate (R00839, EC 3.2.1.86). Catalysed by 6-phospho-beta-glucosidase: J164_03242.
- Cellulose => Cellodextrin. Cellulose + H2O <=> Cellulose + Cellodextrin (R11307, EC 3.2.1.4). Catalysed by endoglucanase: J164_00138, J164_00139, J164_00140, J164_00463, J164_00731, J164_02685.
- Cellodextrin => Cellobiose + D-Glucose. Cellodextrin + (n-2) H2O <=> (n-2) D-Glucose + Cellobiose (R02887, EC 3.2.1.21). Catalysed by beta-glucosidase: J164_01591, J164_01937, J164_03237, J164_04021, J164_04364.
- Cellodextrin <=> Cellobiose (R11308, EC 3.2.1.4). Catalysed by endoglucanase: J164_00138, J164_00139, J164_00140, J164_00463, J164_00731, J164_02685.
- Starch <=> Dextrin + Maltose (R02112, EC 3.2.1.1). Catalysed by alpha-amylase: J164_00919; maltose alpha-D-glucosyltransferase / alpha-amylase: J164_00269.
- Maltose => D-Glucose. Maltose + H2O <=> 2 D-Glucose (R00028, EC 3.2.1.20). Catalysed by alpha-glucosidase: J164_02767, J164_02771, J164_03472.
- Maltose <=> alpha,alpha-Trehalose (R01557, EC 5.4.99.16). Catalysed by maltose alpha-D-glucosyltransferase / alpha-amylase: J164_00269.
- Maltose => D-Glucose + Amylose. Amylose + n D-Glucose <=> n Maltose (R05196, EC 2.4.1.25). Catalysed by 4-alpha-glucanotransferase: J164_00547.
- Maltodextrin => Maltose. Maltodextrin + H2O <=> Maltose (R11262, EC 3.2.1.1). Catalysed by alpha-amylase: J164_00919; maltose alpha-D-glucosyltransferase / alpha-amylase: J164_00269.
- Sucrose => D-Glucose + D-Fructose. Sucrose + H2O <=> D-Fructose + D-Glucose (R00801, EC 3.2.1.20). Catalysed by alpha-glucosidase: J164_02767, J164_02771, J164_03472.
- D-Fructose => D-Fructose 6-phosphate. ATP + D-Fructose <=> ADP + D-Fructose 6-phosphate (R00760, EC 2.7.1.4). Catalysed by fructokinase: J164_01706.
- Sucrose => D-Fructose + Amylose. Sucrose + Amylose <=> D-Fructose + Amylose (R01823, EC 2.4.1.4). Catalysed by amylosucrase: J164_03653.
- UDP-glucose => Cellulose. UDP-glucose + Cellulose <=> UDP + Cellulose (R02889, EC 2.4.1.12). Catalysed by cellulose synthase (UDP-forming): J164_03678.
- beta-D-Glucoside => D-Glucose. beta-D-Glucoside + H2O <=> D-Glucose + ROH (R03527, EC 3.2.1.21). Catalysed by beta-glucosidase: J164_01591, J164_01937, J164_03237, J164_04021, J164_04364.

## Compounds on the reference map, across all species
UDP-glucose; D-Glucose; D-Fructose 6-phosphate; Sucrose; D-Glucose 6-phosphate; D-Fructose; D-Glucose 1-phosphate; Cellobiose; Maltose; Isomaltose; Starch; Dextran; GDP-glucose; ADP-glucose; CDP-glucose; beta-D-Glucose 1-phosphate; alpha,alpha'-Trehalose 6-phosphate; Amylose; Dextrin; Cellulose; beta-D-Glucoside; 1,3-beta-D-Glucan; Cyclomaltodextrin; alpha,alpha-Trehalose; alpha-D-Glucose 1,6-bisphosphate; Levanbiose; Cellodextrin; Maltodextrin; Sucrose 6'-phosphate; Maltose 6'-phosphate; (2,1-beta-D-Fructosyl)n; 6-Phospho-beta-D-glucosyl-(1,4)-D-glucose; 3-Ketosucrose; Levan; 1-alpha-D-[(1->4)-alpha-D-Glucosyl](n-1)-alpha-D-glucopyranoside; Sucrose 6-phosphate; alpha-Maltose 1-phosphate

## Related pathways
- Glycolysis / Gluconeogenesis; Amino sugar and nucleotide sugar metabolism
